Cardiolipin Biosynthesis CL(i-12:0/a-15:0/17:0/18:0) (SMP0414627)

Organism: Mus musculus
Category: Metabolite Pathway / Metabolic

Description
Cardiolipin (CL) is an important component of the inner mitochondrial membrane where it constitutes about 20% of the total lipid composition. It is essential for the optimal function of numerous enzymes that are involved in mitochondrial energy metabolism (Wikipedia). Cardiolipin biosynthesis occurs mainly in the mitochondria, but there also exists an alternative synthesis route for CDP-diacylglycerol that takes place in the endoplasmic reticulum. This second route may supplement this pathway. All membrane-localized enzymes are coloured dark green in the image. First, dihydroxyacetone phosphate (or glycerone phosphate) from glycolysis is used by the cytosolic enzyme glycerol-3-phosphate dehydrogenase [NAD(+)] to synthesize sn-glycerol 3-phosphate. Second, the mitochondrial outer membrane enzyme glycerol-3-phosphate acyltransferase esterifies an acyl-group to the sn-1 position of sn-glycerol 3-phosphate to form 1-acyl-sn-glycerol 3-phosphate (lysophosphatidic acid or LPA). Third, the enzyme 1-acyl-sn-glycerol-3-phosphate acyltransferase converts LPA into phosphatidic acid (PA or 1,2-diacyl-sn-glycerol 3-phosphate) by esterifying an acyl-group to the sn-2 position of the glycerol backbone. PA is then transferred to the inner mitochondrial membrane to continue cardiolipin synthesis. Fourth, magnesium-dependent phosphatidate cytidylyltransferase catalyzes the conversion of PA into CDP-diacylglycerol. Fifth, CDP-diacylglycerol--glycerol-3-phosphate 3-phosphatidyltransferase synthesizes phosphatidylglycerophosphate (PGP). Sixth, phosphatidylglycerophosphatase and protein-tyrosine phosphatase dephosphorylates PGP to form phosphatidylglycerol (PG). Last, cardiolipin synthase catalyzes the synthesis of cardiolipin by transferring a phosphatidyl group from a second CDP-diacylglycerol to PG. It requires a divalent metal cation cofactor.

References
PMID 3027100, PMID 3755721, PMID 3015943, PMID 1721057, PMID 16682971, PMID 16141072